Lipopolysaccharide Biosynthesis / Recycling in Escherichia coli str. K-12 substr. MG1655
Subsystem of 1505 (RamanLab/minRerouting), a genome-scale metabolic model of Escherichia coli str. K-12 substr. MG1655. It holds 72 reactions and 59 genes.

- Sedoheptulose 7-phosphate -> D-Glycero-D-manno-heptose 7-phosphate in the cytosol. Sedoheptulose 7-phosphate isomerase (EC 5.3.1.28), encoded by gmhA.
- ATP + D-Glycero-D-manno-heptose 7-phosphate -> H+ + ADP + D-Glycero-D-manno-heptose 1,7-bisphosphate in the cytosol. D-glycero-D-manno-heptose 7-phosphate kinase, encoded by hldE.
- H2O + D-Glycero-D-manno-heptose 1,7-bisphosphate -> Phosphate + D-Glycero-D-manno-heptose 1-phosphate in the cytosol. D-glycero-D-manno-heptose 1,7-bisphosphate phosphatase, encoded by gmhB.
- H+ + ATP + D-Glycero-D-manno-heptose 1-phosphate -> Diphosphate + ADP-D-glycero-D-manno-heptose in the cytosol. D-glycero-D-manno-hepose 1-phosphate adenyltransferase (EC 2.7.7.70), encoded by hldE.
- ADP-D-glycero-D-manno-heptose -> ADP-L-glycero-D-manno-heptose in the cytosol. ADP-D-glycero-D-manno-heptose epimerase (EC 5.1.3.20), encoded by rfaD.
- ADP-L-glycero-D-manno-heptose + Glucosyl-glucosyl-galactosyl-glucosyl-inner core oligosaccharide lipid A -> H+ + ADP + Core oligosaccharide lipid A in the cytosol. Heptosyltransferase IV (LPS core synthesis) (EC 2.4.1.56), encoded by waaU.
- ATP [cytosol] + H2O [cytosol] + Core oligosaccharide lipid A [cytosol] -> H+ [cytosol] + ADP [cytosol] + Phosphate [cytosol] + Core oligosaccharide lipid A [periplasm]. Core oligosaccharide lipid A transport via ABC system (periplasm), encoded by msbA.
- (O16 antigen)x4 undecaprenyl diphosphate + Core oligosaccharide lipid A -> Undecaprenyl diphosphate + H+ + (O16 antigen)x4 core oligosaccharide lipid A in the periplasm. O16 anitgen (x4) ligase (periplasm), encoded by waaL.
- ATP [cytosol] + H2O [cytosol] + (O16 antigen)x4 core oligosaccharide lipid A [periplasm] -> H+ [cytosol] + (O16 antigen)x4 core oligosaccharide lipid A [extracellular space] + ADP [cytosol] + Phosphate [cytosol]. O16 antigen (x4) core oligosaccharide lipid A transport via ABC system (periplasm to extracellular), encoded by lptG and lptF and lptC and lptB and lptA and lptD and lptE.
- Undecaprenyl diphosphate + Core oligosaccharide lipid A -> Core oligosaccharide lipid A diphosphate + Undecaprenyl phosphate in the periplasm. Lipid A core kinase (periplasm), encoded by lpxT.
- Core oligosaccharide lipid A diphosphate [periplasm] + ATP [cytosol] + H2O [cytosol] -> H+ [cytosol] + ADP [cytosol] + Phosphate [cytosol] + Core oligosaccharide lipid A diphosphate [extracellular space]. Core oligosaccharide lipid A diphosphate transport via ABC system (periplasm to extracellular), encoded by lptG and lptF and lptC and lptB and lptA and lptD and lptE.
- Undecaprenyl phosphate [periplasm] -> Undecaprenyl phosphate [cytosol]. Undecaprenyl phosphate transport (cytoplasm to periplasm), no gene assigned.
- Uridine 5''-diphospho-{beta}-4-deoxy-4-formamido-L-arabinose + Undecaprenyl phosphate -> Undecaprenyl phosphate-4-amino-4-formyl-L-arabinose + UDP in the cytosol. Undecaprenyl phosphate-L-Ara4FN transferase, encoded by arnC.
- Undecaprenyl phosphate-4-amino-4-formyl-L-arabinose + H2O -> Undecaprenyl phosphate-4-amino-4-deoxy-L-arabinose + Formate in the cytosol. Undecaprenyl phosphate-L-Ara4FN formylase, encoded by arnD.
- Undecaprenyl phosphate-4-amino-4-deoxy-L-arabinose [cytosol] -> Undecaprenyl phosphate-4-amino-4-deoxy-L-arabinose [periplasm]. Transport (cytoplasm to periplasm), encoded by arnF and arnE.
- Core oligosaccharide lipid A + Undecaprenyl phosphate-4-amino-4-deoxy-L-arabinose -> Undecaprenyl phosphate + 4-Amino-4-deoxy-L-arabinose modified core oligosaccharide lipid A in the periplasm. 4-amino-4-deoxy-L-arabinotransferase (LPS lipid A modification, periplasmic face of membrane)), encoded by arnT.
- ATP [cytosol] + 4-Amino-4-deoxy-L-arabinose modified core oligosaccharide lipid A [periplasm] + H2O [cytosol] -> H+ [cytosol] + ADP [cytosol] + Phosphate [cytosol] + 4-Amino-4-deoxy-L-arabinose modified core oligosaccharide lipid A [extracellular space]. Arabinose modified core oligosaccharide lipid A transport via ABC system (periplasm to extracellular), encoded by lptG and lptF and lptC and lptB and lptA and lptD and lptE.
- (enterobacterial common antigen)x4 undecaprenyl-diphosphate + Core oligosaccharide lipid A -> Undecaprenyl diphosphate + H+ + (enterobacterial common antigen)x4 core oligosaccharide lipid A in the periplasm. Enterobacterial common antigen (x4) O-antigen ligase (periplasm), encoded by waaL.
- ATP [cytosol] + (enterobacterial common antigen)x4 core oligosaccharide lipid A [periplasm] + H2O [cytosol] -> H+ [cytosol] + ADP [cytosol] + Phosphate [cytosol] + (enterobacterial common antigen)x4 core oligosaccharide lipid A [extracellular space]. Enterobacterial common antigen (x4) core oligosaccharide lipid A transport via ABC system (periplasm to extracellular), encoded by lptG and lptF and lptC and lptB and lptA and lptD and lptE.
- ATP [cytosol] + Core oligosaccharide lipid A [periplasm] + H2O [cytosol] -> H+ [cytosol] + ADP [cytosol] + Phosphate [cytosol] + Core oligosaccharide lipid A [extracellular space]. Core oligosaccharide lipid A transport via ABC system (periplasm to extracellular), encoded by lptE and lptA and lptG and lptB and lptC and lptD and lptF.
- H+ + Core oligosaccharide lipid A + Hexadecanoate (n-C16:0) -> Hepta-acylated core oligosaccharide lipid A (E. coli) + H2O in the extracellular space. Core oligosaccharide lipid A:hexadecanoate transferase (n-C16:0) (extracellular membrane), encoded by pagP.
- ADP-L-glycero-D-manno-heptose + KDO(2)-lipid (A) -> H+ + Heptosyl-kdo2-lipidA + ADP in the cytosol. Heptosyltransferase I (LPS core synthesis) (EC 2.4), encoded by waaC.
- ADP-L-glycero-D-manno-heptose + Heptosyl-kdo2-lipidA -> H+ + ADP + Heptosyl-heptosyl-kdo2-lipidA in the cytosol. Heptosyltransferase II (LPS core synthesis) (EC 2), encoded by waaF.
- Heptosyl-heptosyl-kdo2-lipidA + ATP -> H+ + Phospho-heptosyl-heptosyl-kdo2-lipidA + ADP in the cytosol. LPS heptose kinase I (LPS core synthesis), encoded by waaP.
- ADP-L-glycero-D-manno-heptose + Phospho-heptosyl-heptosyl-kdo2-lipidA -> H+ + Heptosyl-phospho-heptosyl-heptosyl-kdo2-lipidA + ADP in the cytosol. Heptosyltransferase III (LPS core synthesis), encoded by waaQ.
- Heptosyl-phospho-heptosyl-heptosyl-kdo2-lipidA + ATP -> H+ + Phospho-heptosyl-phospho-heptosyl-heptosyl-kdo2-lipidA + ADP in the cytosol. LPS heptose kinase II (LPS core synthesis), encoded by waaY.
- Phospho-heptosyl-phospho-heptosyl-heptosyl-kdo2-lipidA + CMP-3-deoxy-D-manno-octulosonate -> H+ + Kdo-phospho-heptosyl-phospho-heptosyl-heptosyl-kdo2-lipidA + CMP in the cytosol. 3-deoxy-D-manno-octulosonic acid transferase III (LPS core biosynthesis), encoded by waaZ.
- Kdo-phospho-heptosyl-phospho-heptosyl-heptosyl-kdo2-lipidA + DTDP-L-rhamnose -> H+ + Inner core oligosaccharide lipid A (E coli) + DTDP in the cytosol. Rhamnosyltransferase I (LPS core biosynthesis), encoded by waaS.
- Inner core oligosaccharide lipid A (E coli) + UDPglucose -> H+ + Glucosyl-inner core oligosaccharide lipid A + UDP in the cytosol. Glucosyltransferase I (LPS core synthesis), encoded by waaG.
- Glucosyl-inner core oligosaccharide lipid A + UDPglucose -> H+ + Galactosyl-glucosyl-inner core oligosaccharide lipid A + UDP in the cytosol. Galactosyltransferase I (LPS core synthesis), encoded by waaB.
- UDPglucose + Galactosyl-glucosyl-inner core oligosaccharide lipid A -> H+ + Glucosyl-galactosyl-glucosyl-inner core oligosaccharide lipid A + UDP in the cytosol. Glucosyltransferase II (LPS core synthesis), encoded by waaO.
- Glucosyl-galactosyl-glucosyl-inner core oligosaccharide lipid A + UDPglucose -> H+ + Glucosyl-glucosyl-galactosyl-glucosyl-inner core oligosaccharide lipid A + UDP in the cytosol. Glucosyltransferase III (LPS core synthesis), encoded by waaJ.
- Phosphoenolpyruvate + H2O + D-Arabinose 5-phosphate -> Phosphate + 3-Deoxy-D-manno-octulosonate 8-phosphate in the cytosol. 3-deoxy -D-manno-octulosonic -acid 8-phosphate synthase (EC 2.5.1.55), encoded by kdsA.
- H2O + 3-Deoxy-D-manno-octulosonate 8-phosphate -> Phosphate + 3-Deoxy-D-manno-2-octulosonate in the cytosol. 3-deoxy-manno-octulosonate-8-phosphatase (EC 3.1.3.45), encoded by kdsC.
- CTP + 3-Deoxy-D-manno-2-octulosonate -> Diphosphate + CMP-3-deoxy-D-manno-octulosonate in the cytosol. 3-deoxy-manno-octulosonate cytidylyltransferase (EC 2.7.7.38), encoded by kdsB.
- CMP-3-deoxy-D-manno-octulosonate + 2,3,2'3'-Tetrakis(beta-hydroxymyristoyl)-D-glucosaminyl-1,6-beta-D-glucosamine 1,4'-bisphosphate -> H+ + CMP + KDO-lipid IV(A) in the cytosol. 3-deoxy-D-manno-octulosonic acid transferase (EC 2.4.99.12), encoded by waaA.
- CMP-3-deoxy-D-manno-octulosonate + KDO-lipid IV(A) -> H+ + CMP + KDO(2)-lipid IV(A) in the cytosol. 3-deoxy-D-manno-octulosonic acid transferase (EC 2.4.99.13), encoded by waaA.
- Dodecanoyl-ACP (n-C12:0ACP) + KDO(2)-lipid IV(A) -> KDO(2)-lipid IV(A) with laurate + Acyl carrier protein in the cytosol. Endotoxin Synthesis (lauroyl transferase) (EC 2.3.1.241), encoded by lpxL.
- UDP-N-acetyl-D-glucosamine + (R)-3-Hydroxytetradecanoyl-[acyl-carrier protein] <-> UDP-3-O-(3-hydroxytetradecanoyl)-N-acetylglucosamine + Acyl carrier protein in the cytosol. UDP-N-acetylglucosamine acyltransferase (EC 2.3.1.129), encoded by acpP and lpxA.
- UDP-3-O-(3-hydroxytetradecanoyl)-N-acetylglucosamine + H2O -> Acetate + UDP-3-O-(3-hydroxytetradecanoyl)-D-glucosamine in the cytosol. UDP-3-O-acetylglucosamine deacetylase (EC 3.5.1.108), encoded by lpxC.
- UDP-3-O-(3-hydroxytetradecanoyl)-D-glucosamine + (R)-3-Hydroxytetradecanoyl-[acyl-carrier protein] -> H+ + UDP-2,3-bis(3-hydroxytetradecanoyl)glucosamine + Acyl carrier protein in the cytosol. UDP-3-O-(3-hydroxymyristoyl)glucosamine acyltransferase (EC 2.3.1.191), encoded by lpxD.
- UDP-2,3-bis(3-hydroxytetradecanoyl)glucosamine + H2O -> 2 H+ + UMP + 2,3-Bis(3-hydroxytetradecanoyl)-beta-D-glucosaminyl 1-phosphate in the cytosol. UDP-sugar hydrolase (EC 3.6.1.54), encoded by lpxH.
- UDP-2,3-bis(3-hydroxytetradecanoyl)glucosamine + 2,3-Bis(3-hydroxytetradecanoyl)-beta-D-glucosaminyl 1-phosphate -> H+ + Lipid A Disaccharide + UDP in the cytosol. Lipid A disaccaride synthase (EC 2.4.1.182), encoded by lpxB.
- ATP + Lipid A Disaccharide -> H+ + ADP + 2,3,2'3'-Tetrakis(beta-hydroxymyristoyl)-D-glucosaminyl-1,6-beta-D-glucosamine 1,4'-bisphosphate in the cytosol. Tetraacyldisaccharide 4'kinase (EC 2.7.1.130), encoded by lpxK.
- KDO(2)-lipid IV(A) with laurate + Myristoyl-ACP (n-C14:0ACP) -> KDO(2)-lipid (A) + Acyl carrier protein in the cytosol. Endotoxin Synthesis (myristoyl transferase) (EC 2.3.1.243), encoded by lpxM.
- KDO(2)-lipid (A) [cytosol] + ATP [cytosol] + H2O [cytosol] -> H+ [cytosol] + ADP [cytosol] + Phosphate [cytosol] + KDO(2)-lipid (A) [periplasm]. Lipid A transport via ABC system (periplasm), encoded by msbA.
- KDO(2)-lipid (A) + Phosphatidylethanolamine (dihexadec-9enoyl, n-C16:1) -> 1,2-Diacyl-sn-glycerol (dihexadec-9-enoyl, n-C16:1) + Phosphoethanolamine KDO(2)-lipid (A) in the periplasm. Phosphoethanolamine transferase (c-C16:1), encoded by eptB.
- ATP [cytosol] + Phosphoethanolamine KDO(2)-lipid (A) [periplasm] + H2O [cytosol] -> H+ [cytosol] + ADP [cytosol] + Phosphate [cytosol] + Phosphoethanolamine KDO(2)-lipid (A) [extracellular space]. Phosphoethanolamine lipid A transport via ABC system (periplasm to extracellular), encoded by lptG and lptF and lptC and lptB and lptA and lptD and lptE.
- KDO(2)-lipid (A) [periplasm] + ATP [cytosol] + H2O [cytosol] -> H+ [cytosol] + ADP [cytosol] + Phosphate [cytosol] + KDO(2)-lipid (A) [extracellular space]. Lipid A transport via ABC system (periplasm to extracellular), encoded by lptG and lptF and lptC and lptB and lptA and lptD and lptE.
- H+ + KDO(2)-lipid (A) + Hexadecanoate (n-C16:0) -> Hepta-acylated KDO(2)-lipid (A) + H2O in the extracellular space. Lipid A:hexadecanoate transferase (n-C16:0) (extracellular membrane), encoded by pagP.
- KDO(2)-lipid (A) + Phosphatidylethanolamine (dioctadec-11-enoyl, n-C18:1) -> 1,2-Diacyl-sn-glycerol (dioctadec-11-enoyl, n-C18:1) + Phosphoethanolamine KDO(2)-lipid (A) in the periplasm. Phosphoethanolamine transferase (c-C16:1), encoded by eptB.
- Cis-hexadec-9-enoyl-[acyl-carrier protein] (n-C16:1) + KDO(2)-lipid IV(A) -> KDO(2)-lipid IV(A) with palmitoleoyl + Acyl carrier protein in the cytosol. Endotoxin Synthesis (palmitoleoyl ACP), encoded by lpxP.
- KDO(2)-lipid IV(A) with palmitoleoyl + Myristoyl-ACP (n-C14:0ACP) -> Cold adapted KDO(2)-lipid (A) + Acyl carrier protein in the cytosol. Endotoxin Synthesis (myristoyl transferase), encoded by lpxM.
- ATP [cytosol] + H2O [cytosol] + Cold adapted KDO(2)-lipid (A) [cytosol] -> H+ [cytosol] + ADP [cytosol] + Cold adapted KDO(2)-lipid (A) [periplasm] + Phosphate [cytosol]. Lipid (cold) A transport via ABC system (periplasm), encoded by msbA.
- Cold adapted KDO(2)-lipid (A) [periplasm] + ATP [cytosol] + H2O [cytosol] -> H+ [cytosol] + ADP [cytosol] + Phosphate [cytosol] + Cold adapted KDO(2)-lipid (A) [extracellular space]. Cold lipid A transport via ABC system (periplasm to extracellular), encoded by lptG and lptF and lptC and lptB and lptA and lptD and lptE.
- Undecaprenyl-diphospho N-acetylglucosamine-N-acetylmannosaminuronate-N-acetamido-4,6-dideoxy-D-galactose [cytosol] -> Undecaprenyl-diphospho N-acetylglucosamine-N-acetylmannosaminuronate-N-acetamido-4,6-dideoxy-D-galactose [periplasm]. Enterobacterial common antigen transferase (flippase, cytoplasm to periplasm), encoded by wzxE.
- 2 Undecaprenyl-diphospho N-acetylglucosamine-N-acetylmannosaminuronate-N-acetamido-4,6-dideoxy-D-galactose -> Undecaprenyl diphosphate + H+ + (enterobacterial common antigen)x2 undecaprenyl-diphosphate in the periplasm. Enterobacterial common antigen polymerase (periplasm), encoded by wzzE and wzyE.
- Undecaprenyl-diphospho N-acetylglucosamine-N-acetylmannosaminuronate-N-acetamido-4,6-dideoxy-D-galactose + (enterobacterial common antigen)x2 undecaprenyl-diphosphate -> Undecaprenyl diphosphate + H+ + (enterobacterial common antigen)x3 undecaprenyl-diphosphate in the periplasm. Enterobacterial common antigen polymerase (periplasm), encoded by wzzE and wzyE.
- (enterobacterial common antigen)x3 undecaprenyl-diphosphate + Undecaprenyl-diphospho N-acetylglucosamine-N-acetylmannosaminuronate-N-acetamido-4,6-dideoxy-D-galactose -> (enterobacterial common antigen)x4 undecaprenyl-diphosphate + Undecaprenyl diphosphate + H+ in the periplasm. Enterobacterial common antigen polymerase (periplasm), encoded by wzzE and wzyE.
- Acetyl-CoA + Rhamanosyl-N-acetylglucosamyl-undecaprenyl diphosphate -> CoA + O-acetyl-rhamanosyl-N-acetylglucosamyl-undecaprenyl diphosphate in the cytosol. Rhamanosyl-N-acetylglucosamyl-undecaprenyl diphosphate O-acetyltransferase (LPS O16 antigen biosynthesis), encoded by wbbJ.
- UDPglucose + O-acetyl-rhamanosyl-N-acetylglucosamyl-undecaprenyl diphosphate -> H+ + Glucosyl-O-acetyl-rhamanosyl-N-acetylglucosamyl-undecaprenyl diphosphate + UDP in the cytosol. Glucosyltransferase I (LPS O16 antigen biosynthesis), encoded by wbbK.
- UDP-D-galacto-1,4-furanose + Glucosyl-O-acetyl-rhamanosyl-N-acetylglucosamyl-undecaprenyl diphosphate -> H+ + UDP + Galactofuranosyl-glucosyl-O-acetyl-rhamanosyl-N-acetylglucosamyl-undecaprenyl diphosphate in the cytosol. Galactofuranosyltransferase (LPS O16 antigen biosynthesis), encoded by wbbI.
- UDPglucose + Galactofuranosyl-glucosyl-O-acetyl-rhamanosyl-N-acetylglucosamyl-undecaprenyl diphosphate -> H+ + O16 antigen undecaprenyl diphosphate + UDP in the cytosol. Glucosyltransferase II (LPS O16 antigen biosynthesis), no gene assigned.
- O16 antigen undecaprenyl diphosphate [cytosol] -> O16 antigen undecaprenyl diphosphate [periplasm]. O16 antigen (flippase, cytoplasm to periplasm), encoded by rfbX.
- O16 antigen undecaprenyl diphosphate + (O16 antigen)x2 undecaprenyl diphosphate -> Undecaprenyl diphosphate + H+ + (O16 antigen)x3 undecaprenyl diphosphate in the periplasm. O16 antigen polymerase (periplasm), encoded by wzzB and wbbH.
- O16 antigen undecaprenyl diphosphate + (O16 antigen)x3 undecaprenyl diphosphate -> Undecaprenyl diphosphate + H+ + (O16 antigen)x4 undecaprenyl diphosphate in the periplasm. O16 antigen polymerase (periplasm), encoded by wzzB and wbbH.
- 2 O16 antigen undecaprenyl diphosphate -> Undecaprenyl diphosphate + H+ + (O16 antigen)x2 undecaprenyl diphosphate in the periplasm. O16 antigen polymerase (periplasm), encoded by wzzB and wbbH.
- NAD+ + UDP-D-glucuronate -> UDP-4-keto-pyranose + NADH + CO2 in the cytosol. UDP-glucuronate C-4'' decarboxylase (EC 1.1.1.305), encoded by arnA.
- L-Glutamate + UDP-4-keto-pyranose <-> 2-Oxoglutarate + Uridine 5''-diphospho-{beta}-4-deoxy-4-amino-L-arabinose in the cytosol. UDP-4''-ketopentose:UDP-4-amino-4-deoxy-L-arabinose aminotransferase (EC 2.6.1.87), encoded by arnB.
- 10-Formyltetrahydrofolate + Uridine 5''-diphospho-{beta}-4-deoxy-4-amino-L-arabinose -> H+ + 5,6,7,8-Tetrahydrofolate + Uridine 5''-diphospho-{beta}-4-deoxy-4-formamido-L-arabinose in the cytosol. UDP-L-Ara4N formyltransferase (EC 2.1.2.13), encoded by arnA.
- ATP [cytosol] + KDO(2)-lipid IV(A) [periplasm] + H2O [cytosol] -> H+ [cytosol] + ADP [cytosol] + Phosphate [cytosol] + KDO(2)-lipid IV(A) [extracellular space]. KDO(2)-lipid IV A transport via ABC system (periplasm to extracellular), encoded by lptG and lptF and lptC and lptB and lptA and lptD and lptE.
- 3-hydroxybenzoyl-CoA + H2O -> 3-Hydroxybenzoate + CoA in the cytosol. 3-hydroxybenzoyl-CoA thioesterase, encoded by entH.